One subsystem of TBhypo3219 (celawson87/reverseEcology), a genome-scale metabolic model of an organism or community that the file does not name: 3 reactions and 2 genes.
The model file names no subsystems; reactions are grouped by the subsystem or pathway that their identifiers have in BiGG, VMH, KEGG or MetaCyc, so a group may be only a fragment of its pathway.

- NAD + Glycerate ⇌ NADH + H+ + Tartronate semialdehyde in the cytosol. Glycerate NAD oxidoreductase (EC 1.1.1.60), encoded by TBhypo3219_CDS_1736.
- NADP + Glycerate ⇌ NADPH + H+ + Tartronate semialdehyde in the cytosol. Glycerate NADP oxidoreductase (EC 1.1.1.60), encoded by TBhypo3219_CDS_1736.
- 2 H2O2 → 2 H2O + O2 in the cytosol. hydrogen-peroxide:hydrogen-peroxide oxidoreductase (EC 1.11.1.21, 1.11.1.6), encoded by TBhypo3219_CDS_2181.

Subsystem: Glyoxylate and dicarboxylate metabolism